Pseudomonas_fluorescens_SBW25_SEED_model (auz107/DS_Lab): Exchange and demand reactions
Organism: Pseudomonas fluorescens
138 reactions.

Boundary reactions, extracellular_0, both ways: D-Glucarate; met-L-ala-L; L-Valine; Ala-Leu; Thyminose; Mg; Gly-Cys; L-methionine R-oxide; Choline; fe3; Citrate; L-Aspartate; Vitamin B12; methanesulfonate; K+; Zn2+; Phosphate; Arsenite; Gly-Tyr; Sulfate; L-Lysine; Fumarate; Spermidine; Dulcose; Butyrate; Sulfoacetate; L-Proline; D-Serine; Glycerol-3-phosphate; L-Histidine; Cys-Gly; ala-L-glu-L; L-Methionine; Nitrate; (R)-3-Hydroxybutanoate; XAN; L-Glutamate; D-Glucose; gly-asp-L; D-Fructose; hexanesulfonate; Salicin; H2S2O3; L-Phenylalanine; Glycine; D-Galactonate; Ala-His; Acetoacetate; Nicotinamide ribonucleotide; Gly-Leu; D-Ribose; Na+; Aminoethanol; ala-L-asp-L; H2O; GLCN; Maltohexaose; L-Malate; D-Mannitol; Glycerol; Taurine; Ornithine; Sorbitol; Ala-Gln; L-Isoleucine; NH3; L-Arabinose; ocdca; L-Glutamine; BET; L-Leucine; HYXN; L-Serine; Succinate; Fe(III)dicitrate; Fe2+; Isethionate; Cl-; gly-glu-L; Mn2+; GLUM; Glucuronate; PPi; Arsenate; ethanesulfonate; Gly-Gln; gly-asn-L; Cd2+; Amylotriose; Ca2+; Cytosine; L-Methionine S-oxide; L-Cysteate; Hg2+; L-Arginine; butanesulfonate; D-Mucic acid; D-Galacturonate; L-Lactate; Palmitate; L-alanylglycine; MOPS; N-Acetyl-D-glucosamine; Cbl; Thiamin; L-Tryptophan; Cyanate; Gly-Met; Uracil; Xylose; Cu2+; Pb; Co2+; TRHL; D-Mannose; Sucrose; D-Alanine; Malonate; Maltose; Gly-Phe; Urea; Putrescine; Vitamin B12r; ala-L-Thr-L; Myristic acid; D-Methionine; gly-pro-L; Allantoin; Ursin; Nitrite; L-Tyrosine; CO2; O2; Menaquinone 7; Riboflavin; Folate.
Boundary reactions, cytosol_0, both ways: glycogen(n-1); Biomass.